One subsystem of Path2Models BMID000000140492, a genome-scale metabolic model of Prochlorococcus marinus (strain MIT 9313): 1 reaction and 4 genes.
The model assigns no subsystems; reactions are grouped by the KEGG pathway of their KEGG reaction, so a group may be only a fragment of its pathway. Arrows are two-way because the pipeline did not curate directions.

reaction | equation | compartment | EC | gene rule | PMID
Acetyl-CoA:carbon-dioxide ligase (ADP-forming) | H(+) + malonyl-CoA(5-) + ADP + phosphate <-> acetyl-CoA(4-) + ATP + bicarbonate | intracellular | 6.4.1.2 | PMT0032 or PMT0534 or PMT1229 or PMT1588 | -

Subsystem: Aflatoxin biosynthesis